One subsystem of iML1515_TRBA (SchubertP/DeleteriousGenes), a genome-scale metabolic model of Escherichia coli str. K-12 substr. MG1655: 3761 reactions and 1466 genes (part 10 of 29).
The model file names no subsystems; reactions are grouped by the subsystem or pathway that their identifiers have in BiGG, VMH, KEGG or MetaCyc, so a group may be only a fragment of its pathway.

1172. NADPHQR4_enzyme concentration (µmol)
   2 macromolecule b3028 (P0AEY5) [cytosol] + 25.4074 fwd efficiency NADPHQR4_enzyme [cytosol] -> 0.386 compartment density for c [cytosol] + 0.386 compartment density for cell [cell]
   Genes: mdaB [b3028]

1173. ABUTD_enzyme concentration (µmol)
   4 macromolecule b1444 (P77674) [cytosol] + 43.655 fwd efficiency ABUTD_enzyme [cytosol] -> 1.896 compartment density for c [cytosol] + 1.896 compartment density for cell [cell]
   Genes: patD [b1444]

1174. HPACOAT_enzyme concentration (µmol)
   4 macromolecule b1396 (P76084) [cytosol] + 550.598 fwd efficiency HPACOAT_enzyme [cytosol] -> 0.56 compartment density for c [cytosol] + 0.56 compartment density for cell [cell]
   Genes: paaI [b1396]

1175. BMOGDS1_iso1_enzyme concentration (µmol)
   2 macromolecule b3856 (P32125) [cytosol] + macromolecule b3857 (P32173) [cytosol] + 9.63072 fwd efficiency BMOGDS1_iso1_enzyme [cytosol] -> 0.544 compartment density for c [cytosol] + 0.544 compartment density for cell [cell]
   Genes: mobB [b3856] and mobA [b3857]

1176. CU2abcpp_enzyme concentration (µmol)
   macromolecule b3469 (P37617) [inner membrane] + 39.6 fwd efficiency CU2abcpp_enzyme [cytosol] -> 0.732 compartment density for im [inner membrane] + 0.732 compartment density for cell [cell]
   Genes: zntA [b3469]

1177. EAR160y_enzyme concentration (µmol)
   4 macromolecule b1288 (P0AEK4) [cytosol] + 84.0787 fwd efficiency EAR160y_enzyme [cytosol] -> 1.048 compartment density for c [cytosol] + 1.048 compartment density for cell [cell]
   Genes: fabI [b1288]

1178. G1PPpp_iso2_enzyme concentration (µmol)
   2 macromolecule b1002 (P19926) [periplasm] + 73.8778 fwd efficiency G1PPpp_iso2_enzyme [cytosol] -> 0.826 compartment density for p [periplasm] + 0.826 compartment density for cell [cell]
   Genes: agp [b1002]

1179. MLTGY4pp_iso1_enzyme concentration (µmol)
   macromolecule b0211 (P0AEZ7) [periplasm] + 47.7418 fwd efficiency MLTGY4pp_iso1_enzyme [cytosol] -> 0.452 compartment density for p [periplasm] + 0.452 compartment density for cell [cell]
   Genes: mltD [b0211]

1180. HISTP_enzyme concentration (µmol)
   2 macromolecule b2022 (P06987) [cytosol] + 20.2534 fwd efficiency HISTP_enzyme [cytosol] -> 0.71 compartment density for c [cytosol] + 0.71 compartment density for cell [cell]
   Genes: hisB [b2022]

1181. THMDtex_iso4_enzyme concentration (µmol)
   3 macromolecule b2215 (P06996) [outer membrane] + 609.84 fwd efficiency THMDtex_iso4_enzyme [cytosol] + 609.84 rev efficiency THMDtex_iso4_enzyme [cytosol] -> 1.101 compartment density for om [outer membrane] + 1.101 compartment density for cell [cell]
   Genes: ompC [b2215]

1182. Ftex_iso1_enzyme concentration (µmol)
   3 macromolecule b0241 (P02932) [outer membrane] + 110.88 fwd efficiency Ftex_iso1_enzyme [cytosol] + 110.88 rev efficiency Ftex_iso1_enzyme [cytosol] -> 1.053 compartment density for om [outer membrane] + 1.053 compartment density for cell [cell]
   Genes: phoE [b0241]

1183. ACMANAtex_iso3_enzyme concentration (µmol)
   macromolecule b1377 (P77747) [outer membrane] + 47.52 fwd efficiency ACMANAtex_iso3_enzyme [cytosol] + 47.52 rev efficiency ACMANAtex_iso3_enzyme [cytosol] -> 0.377 compartment density for om [outer membrane] + 0.377 compartment density for cell [cell]
   Genes: ompN [b1377]

1184. PGPP141pp_iso2_enzyme concentration (µmol)
   macromolecule b1278 (P0A924) [cytosol] + 43.0848 fwd efficiency PGPP141pp_iso2_enzyme [cytosol] -> 0.254 compartment density for c [cytosol] + 0.254 compartment density for cell [cell]
   Genes: pgpB [b1278]

1185. NI2t3pp_iso2_enzyme concentration (µmol)
   2 macromolecule b3915 (P69380) [inner membrane] + 15.84 fwd efficiency NI2t3pp_iso2_enzyme [cytosol] -> 0.6 compartment density for im [inner membrane] + 0.6 compartment density for cell [cell]
   Genes: fieF [b3915]

1186. FE2t3pp_enzyme concentration (µmol)
   2 macromolecule b3915 (P69380) [inner membrane] + 15.84 fwd efficiency FE2t3pp_enzyme [cytosol] -> 0.6 compartment density for im [inner membrane] + 0.6 compartment density for cell [cell]
   Genes: fieF [b3915]

1187. L_LACt2rpp_iso2_enzyme concentration (µmol)
   macromolecule b3603 (P33231) [inner membrane] + 15.84 fwd efficiency L_LACt2rpp_iso2_enzyme [cytosol] + 15.84 rev efficiency L_LACt2rpp_iso2_enzyme [cytosol] -> 0.551 compartment density for im [inner membrane] + 0.551 compartment density for cell [cell]
   Genes: lldP [b3603]

1188. 3OAS100_iso2_enzyme concentration (µmol)
   2 macromolecule b2323 (P0A953) [cytosol] + 50.3384 fwd efficiency 3OAS100_iso2_enzyme [cytosol] -> 0.812 compartment density for c [cytosol] + 0.812 compartment density for cell [cell]
   Genes: fabB [b2323]

1189. 2AGPG140tipp_enzyme concentration (µmol)
   macromolecule b2835 (P39196) [inner membrane] + 15.84 fwd efficiency 2AGPG140tipp_enzyme [cytosol] -> 0.397 compartment density for im [inner membrane] + 0.397 compartment density for cell [cell]
   Genes: lplT [b2835]

1190. TRPtex_iso3_enzyme concentration (µmol)
   macromolecule b1377 (P77747) [outer membrane] + 47.52 fwd efficiency TRPtex_iso3_enzyme [cytosol] + 47.52 rev efficiency TRPtex_iso3_enzyme [cytosol] -> 0.377 compartment density for om [outer membrane] + 0.377 compartment density for cell [cell]
   Genes: ompN [b1377]

1191. METDtex_iso1_enzyme concentration (µmol)
   3 macromolecule b0241 (P02932) [outer membrane] + 110.88 fwd efficiency METDtex_iso1_enzyme [cytosol] + 110.88 rev efficiency METDtex_iso1_enzyme [cytosol] -> 1.053 compartment density for om [outer membrane] + 1.053 compartment density for cell [cell]
   Genes: phoE [b0241]

1192. GLYt2pp_iso1_enzyme concentration (µmol)
   macromolecule b1801 (P0ABD1) [inner membrane] + 15.84 fwd efficiency GLYt2pp_iso1_enzyme [cytosol] -> 0.481 compartment density for im [inner membrane] + 0.481 compartment density for cell [cell]
   Genes: yeaV [b1801]

1193. RNTR4c2_iso2_enzyme concentration (µmol)
   2 macromolecule b4238 (P28903) [cytosol] + 4.61261 fwd efficiency RNTR4c2_iso2_enzyme [cytosol] -> 1.424 compartment density for c [cytosol] + 1.424 compartment density for cell [cell]
   Genes: nrdD [b4238]

1194. NO2tex_iso3_enzyme concentration (µmol)
   macromolecule b1377 (P77747) [outer membrane] + 47.52 fwd efficiency NO2tex_iso3_enzyme [cytosol] + 47.52 rev efficiency NO2tex_iso3_enzyme [cytosol] -> 0.377 compartment density for om [outer membrane] + 0.377 compartment density for cell [cell]
   Genes: ompN [b1377]

1195. CD2t3pp_iso2_enzyme concentration (µmol)
   2 macromolecule b3915 (P69380) [inner membrane] + 15.84 fwd efficiency CD2t3pp_iso2_enzyme [cytosol] -> 0.6 compartment density for im [inner membrane] + 0.6 compartment density for cell [cell]
   Genes: fieF [b3915]

1196. MDDEP1pp_iso1_enzyme concentration (µmol)
   macromolecule b0376 (P0AD70) [periplasm] + 381.221 fwd efficiency MDDEP1pp_iso1_enzyme [cytosol] -> 0.385 compartment density for p [periplasm] + 0.385 compartment density for cell [cell]
   Genes: ampH [b0376]

1197. G3PCabcpp_enzyme concentration (µmol)
   2 macromolecule b3450 (P10907) [inner membrane] + macromolecule b3451 (P10906) [inner membrane] + macromolecule b3452 (P10905) [inner membrane] + 50 macromolecule b3453 (P0AG80) [inner membrane] + 39.6 fwd efficiency G3PCabcpp_enzyme [cytosol] -> 23.188 compartment density for im [inner membrane] + 23.188 compartment density for cell [cell]
   Genes: ugpC [b3450] and ugpE [b3451] and ugpA [b3452] and ugpB [b3453]

1198. UGCIAMH_enzyme concentration (µmol)
   macromolecule b0515 (P75713) [cytosol] + 111.688 fwd efficiency UGCIAMH_enzyme [cytosol] -> 0.261 compartment density for c [cytosol] + 0.261 compartment density for cell [cell]
   Genes: allE [b0515]

1199. LEUtex_iso2_enzyme concentration (µmol)
   3 macromolecule b0929 (P02931) [outer membrane] + 586.08 fwd efficiency LEUtex_iso2_enzyme [cytosol] + 586.08 rev efficiency LEUtex_iso2_enzyme [cytosol] -> 1.086 compartment density for om [outer membrane] + 1.086 compartment density for cell [cell]
   Genes: ompF [b0929]

1200. PUNP4_iso1_enzyme concentration (µmol)
   6 macromolecule b2407 (P45563) [cytosol] + 396.792 fwd efficiency PUNP4_iso1_enzyme [cytosol] + 396.792 rev efficiency PUNP4_iso1_enzyme [cytosol] -> 1.662 compartment density for c [cytosol] + 1.662 compartment density for cell [cell]
   Genes: xapA [b2407]

1201. LIPOCT_enzyme concentration (µmol)
   macromolecule b0630 (P60720) [cytosol] + 11.0088 fwd efficiency LIPOCT_enzyme [cytosol] -> 0.213 compartment density for c [cytosol] + 0.213 compartment density for cell [cell]
   Genes: lipB [b0630]

1202. 3HPPtex_iso2_enzyme concentration (µmol)
   3 macromolecule b0929 (P02931) [outer membrane] + 435.6 fwd efficiency 3HPPtex_iso2_enzyme [cytosol] + 435.6 rev efficiency 3HPPtex_iso2_enzyme [cytosol] -> 1.086 compartment density for om [outer membrane] + 1.086 compartment density for cell [cell]
   Genes: ompF [b0929]

1203. GLYCTO2_enzyme concentration (µmol)
   macromolecule b2979 (P0AEP9) [cytosol] + macromolecule b4467 (P52074) [cytosol] + macromolecule b4468 (P52073) [cytosol] + 24.8054 fwd efficiency GLYCTO2_enzyme [cytosol] -> 1.256 compartment density for c [cytosol] + 1.256 compartment density for cell [cell]
   Genes: glcD [b2979] and glcF [b4467] and glcE [b4468]

1204. GMPS2_enzyme concentration (µmol)
   2 macromolecule b2507 (P04079) [cytosol] + 14.3827 fwd efficiency GMPS2_enzyme [cytosol] -> 1.05 compartment density for c [cytosol] + 1.05 compartment density for cell [cell]
   Genes: guaA [b2507]

1205. OROTt2_2pp_enzyme concentration (µmol)
   macromolecule b3528 (P0A830) [inner membrane] + 15.84 fwd efficiency OROTt2_2pp_enzyme [cytosol] -> 0.428 compartment density for im [inner membrane] + 0.428 compartment density for cell [cell]
   Genes: dctA [b3528]

1206. PGSA140_enzyme concentration (µmol)
   macromolecule b1912 (P0ABF8) [cytosol] + 13.8125 fwd efficiency PGSA140_enzyme [cytosol] -> 0.182 compartment density for c [cytosol] + 0.182 compartment density for cell [cell]
   Genes: pgsA [b1912]

1207. FORt2pp_iso1_enzyme concentration (µmol)
   5 macromolecule b0904 (P0AC23) [inner membrane] + 15.84 fwd efficiency FORt2pp_iso1_enzyme [cytosol] -> 1.425 compartment density for im [inner membrane] + 1.425 compartment density for cell [cell]
   Genes: focA [b0904]

1208. APG3PAT161_enzyme concentration (µmol)
   macromolecule b3059 (P60782) [cytosol] + 12.2126 fwd efficiency APG3PAT161_enzyme [cytosol] -> 0.205 compartment density for c [cytosol] + 0.205 compartment density for cell [cell]
   Genes: plsY [b3059]

1209. PPAt4pp_enzyme concentration (µmol)
   macromolecule b1015 (P07117) [inner membrane] + 15.84 fwd efficiency PPAt4pp_enzyme [cytosol] -> 0.502 compartment density for im [inner membrane] + 0.502 compartment density for cell [cell]
   Genes: putP [b1015]

1210. TARTRtex_iso1_enzyme concentration (µmol)
   3 macromolecule b0241 (P02932) [outer membrane] + 110.88 fwd efficiency TARTRtex_iso1_enzyme [cytosol] + 110.88 rev efficiency TARTRtex_iso1_enzyme [cytosol] -> 1.053 compartment density for om [outer membrane] + 1.053 compartment density for cell [cell]
   Genes: phoE [b0241]

1211. TTRCYCtex_iso4_enzyme concentration (µmol)
   3 macromolecule b2215 (P06996) [outer membrane] + 609.84 fwd efficiency TTRCYCtex_iso4_enzyme [cytosol] + 609.84 rev efficiency TTRCYCtex_iso4_enzyme [cytosol] -> 1.101 compartment density for om [outer membrane] + 1.101 compartment density for cell [cell]
   Genes: ompC [b2215]

1212. OXCOAHDH_enzyme concentration (µmol)
   6 macromolecule b1387 (P77455) [cytosol] + 90.193 fwd efficiency OXCOAHDH_enzyme [cytosol] -> 4.086 compartment density for c [cytosol] + 4.086 compartment density for cell [cell]
   Genes: paaZ [b1387]

1213. F6Ptex_iso4_enzyme concentration (µmol)
   3 macromolecule b2215 (P06996) [outer membrane] + 435.6 fwd efficiency F6Ptex_iso4_enzyme [cytosol] + 435.6 rev efficiency F6Ptex_iso4_enzyme [cytosol] -> 1.101 compartment density for om [outer membrane] + 1.101 compartment density for cell [cell]
   Genes: ompC [b2215]

1214. ADNt2pp_copy1_iso2_enzyme concentration (µmol)
   macromolecule b2964 (P0AFF4) [inner membrane] + 15.84 fwd efficiency ADNt2pp_copy1_iso2_enzyme [cytosol] -> 0.418 compartment density for im [inner membrane] + 0.418 compartment density for cell [cell]
   Genes: nupG [b2964]

1215. 3AMPtex_iso4_enzyme concentration (µmol)
   3 macromolecule b2215 (P06996) [outer membrane] + 435.6 fwd efficiency 3AMPtex_iso4_enzyme [cytosol] + 435.6 rev efficiency 3AMPtex_iso4_enzyme [cytosol] -> 1.101 compartment density for om [outer membrane] + 1.101 compartment density for cell [cell]
   Genes: ompC [b2215]

1216. ORNabcpp_enzyme concentration (µmol)
   2 macromolecule b2306 (P07109) [inner membrane] + macromolecule b2307 (P0AEU3) [inner membrane] + macromolecule b2308 (P52094) [inner membrane] + 50 macromolecule b2310 (P09551) [inner membrane] + 39.6 fwd efficiency ORNabcpp_enzyme [cytosol] -> 13.98 compartment density for im [inner membrane] + 13.98 compartment density for cell [cell]
   Genes: hisP [b2306] and hisM [b2307] and hisQ [b2308] and argT [b2310]

1217. INSt3pp_enzyme concentration (µmol)
   macromolecule b3662 (P0ADL1) [inner membrane] + 15.84 fwd efficiency INSt3pp_enzyme [cytosol] -> 0.396 compartment density for im [inner membrane] + 0.396 compartment density for cell [cell]
   Genes: nepI [b3662]

1218. BWCOS_enzyme concentration (µmol)
   2 macromolecule b0827 (P12281) [cytosol] + 53.4758 fwd efficiency BWCOS_enzyme [cytosol] -> 0.822 compartment density for c [cytosol] + 0.822 compartment density for cell [cell]
   Genes: moeA [b0827]

1219. GAM6Pt6_2pp_enzyme concentration (µmol)
   macromolecule b3666 (P0AGC0) [inner membrane] + 15.84 fwd efficiency GAM6Pt6_2pp_enzyme [cytosol] -> 0.463 compartment density for im [inner membrane] + 0.463 compartment density for cell [cell]
   Genes: uhpT [b3666]

1220. IPMD_iso2_enzyme concentration (µmol)
   macromolecule b1800 (P76251) [cytosol] + 13.1992 fwd efficiency IPMD_iso2_enzyme [cytosol] -> 0.361 compartment density for c [cytosol] + 0.361 compartment density for cell [cell]
   Genes: dmlA [b1800]

1221. PTRCtex_iso3_enzyme concentration (µmol)
   macromolecule b1377 (P77747) [outer membrane] + 47.52 fwd efficiency PTRCtex_iso3_enzyme [cytosol] + 47.52 rev efficiency PTRCtex_iso3_enzyme [cytosol] -> 0.377 compartment density for om [outer membrane] + 0.377 compartment density for cell [cell]
   Genes: ompN [b1377]

1222. ETHAAL_enzyme concentration (µmol)
   6 macromolecule b2440 (P19636) [cytosol] + 6 macromolecule b2441 (P0AEJ6) [cytosol] + 132.961 fwd efficiency ETHAAL_enzyme [cytosol] -> 4.488 compartment density for c [cytosol] + 4.488 compartment density for cell [cell]
   Genes: eutC [b2440] and eutB [b2441]

1223. GTPDPK_enzyme concentration (µmol)
   macromolecule b2784 (P0AG20) [cytosol] + 13.4798 fwd efficiency GTPDPK_enzyme [cytosol] -> 0.744 compartment density for c [cytosol] + 0.744 compartment density for cell [cell]
   Genes: relA [b2784]

1224. 3HAD80_iso2_enzyme concentration (µmol)
   2 macromolecule b0954 (P0A6Q3) [cytosol] + 133.609 fwd efficiency 3HAD80_iso2_enzyme [cytosol] -> 0.344 compartment density for c [cytosol] + 0.344 compartment density for cell [cell]
   Genes: fabA [b0954]

1225. FE3DCITR5_enzyme concentration (µmol)
   macromolecule b3070 (Q46871) [cytosol] + 45.0173 fwd efficiency FE3DCITR5_enzyme [cytosol] -> 0.254 compartment density for c [cytosol] + 0.254 compartment density for cell [cell]
   Genes: nfeF [b3070]

1226. 2AGPGAT160_enzyme concentration (µmol)
   macromolecule b2836 (P31119) [cytosol] + 5.7024 fwd efficiency 2AGPGAT160_enzyme [cytosol] -> 0.719 compartment density for c [cytosol] + 0.719 compartment density for cell [cell]
   Genes: aas [b2836]

1227. THRabcpp_enzyme concentration (µmol)
   macromolecule b3454 (P22731) [inner membrane] + macromolecule b3455 (P0A9S7) [inner membrane] + macromolecule b3456 (P22729) [inner membrane] + macromolecule b3457 (P0AEX7) [inner membrane] + 50 macromolecule b3460 (P0AD96) [inner membrane] + 39.6 fwd efficiency THRabcpp_enzyme [cytosol] -> 19.575 compartment density for im [inner membrane] + 19.575 compartment density for cell [cell]
   Genes: livF [b3454] and livG [b3455] and livM [b3456] and livH [b3457] and livJ [b3460]

1228. SSALy_iso2_enzyme concentration (µmol)
   4 macromolecule b2661 (P25526) [cytosol] + 9.38995 fwd efficiency SSALy_iso2_enzyme [cytosol] -> 1.928 compartment density for c [cytosol] + 1.928 compartment density for cell [cell]
   Genes: gabD [b2661]

1229. WCOS_enzyme concentration (µmol)
   2 macromolecule b0827 (P12281) [cytosol] + 53.4758 fwd efficiency WCOS_enzyme [cytosol] -> 0.822 compartment density for c [cytosol] + 0.822 compartment density for cell [cell]
   Genes: moeA [b0827]

1230. REPHACCOAI_enzyme concentration (µmol)
   macromolecule b1394 (P77467) [cytosol] + 7.61904 fwd efficiency REPHACCOAI_enzyme [cytosol] + 7.61904 rev efficiency REPHACCOAI_enzyme [cytosol] -> 0.262 compartment density for c [cytosol] + 0.262 compartment density for cell [cell]
   Genes: paaG [b1394]

1231. F6Pt6_2pp_enzyme concentration (µmol)
   macromolecule b3666 (P0AGC0) [inner membrane] + 15.84 fwd efficiency F6Pt6_2pp_enzyme [cytosol] -> 0.463 compartment density for im [inner membrane] + 0.463 compartment density for cell [cell]
   Genes: uhpT [b3666]

1232. TRE6PP_enzyme concentration (µmol)
   macromolecule b1897 (P31678) [cytosol] + 19.2139 fwd efficiency TRE6PP_enzyme [cytosol] -> 0.266 compartment density for c [cytosol] + 0.266 compartment density for cell [cell]
   Genes: otsB [b1897]

1233. LPLIPAL1G160pp_enzyme concentration (µmol)
   4 macromolecule b0494 (P0ADA1) [periplasm] + 589.375 fwd efficiency LPLIPAL1G160pp_enzyme [cytosol] -> 0.832 compartment density for p [periplasm] + 0.832 compartment density for cell [cell]
   Genes: tesA [b0494]

1234. IMPC_enzyme concentration (µmol)
   macromolecule b4006 (P15639) [cytosol] + 10.6925 fwd efficiency IMPC_enzyme [cytosol] + 59.4029 rev efficiency IMPC_enzyme [cytosol] -> 0.529 compartment density for c [cytosol] + 0.529 compartment density for cell [cell]
   Genes: purH [b4006]

1235. LPLIPAL1A120pp_enzyme concentration (µmol)
   4 macromolecule b0494 (P0ADA1) [periplasm] + 589.375 fwd efficiency LPLIPAL1A120pp_enzyme [cytosol] -> 0.832 compartment density for p [periplasm] + 0.832 compartment density for cell [cell]
   Genes: tesA [b0494]

1236. UDPGALtex_iso1_enzyme concentration (µmol)
   3 macromolecule b0241 (P02932) [outer membrane] + 110.88 fwd efficiency UDPGALtex_iso1_enzyme [cytosol] + 110.88 rev efficiency UDPGALtex_iso1_enzyme [cytosol] -> 1.053 compartment density for om [outer membrane] + 1.053 compartment density for cell [cell]
   Genes: phoE [b0241]

1237. CMtpp_iso2_enzyme concentration (µmol)
   6 macromolecule b0463 (P0AE06) [inner membrane] + 3 macromolecule b2470 (P24177) [inner membrane] + 3 macromolecule b3035 (P02930) [inner membrane] + 15.84 fwd efficiency CMtpp_iso2_enzyme [cytosol] -> 6.972 compartment density for im [inner membrane] + 6.972 compartment density for cell [cell]
   Genes: acrA [b0463] and acrD [b2470] and tolC [b3035]

1238. FEOXAMR3_enzyme concentration (µmol)
   macromolecule b4367 (P39405) [cytosol] + 9.40896 fwd efficiency FEOXAMR3_enzyme [cytosol] -> 0.262 compartment density for c [cytosol] + 0.262 compartment density for cell [cell]
   Genes: fhuF [b4367]

1239. PG140abcpp_enzyme concentration (µmol)
   2 macromolecule b0914 (P60752) [inner membrane] + 39.6 fwd efficiency PG140abcpp_enzyme [cytosol] -> 1.164 compartment density for im [inner membrane] + 1.164 compartment density for cell [cell]
   Genes: msbA [b0914]

1240. PTRCtex_iso1_enzyme concentration (µmol)
   3 macromolecule b0241 (P02932) [outer membrane] + 110.88 fwd efficiency PTRCtex_iso1_enzyme [cytosol] + 110.88 rev efficiency PTRCtex_iso1_enzyme [cytosol] -> 1.053 compartment density for om [outer membrane] + 1.053 compartment density for cell [cell]
   Genes: phoE [b0241]

1241. MOGDS_iso2_enzyme concentration (µmol)
   macromolecule b3857 (P32173) [cytosol] + 14.3194 fwd efficiency MOGDS_iso2_enzyme [cytosol] -> 0.194 compartment density for c [cytosol] + 0.194 compartment density for cell [cell]
   Genes: mobA [b3857]

1242. ADNCYC_enzyme concentration (µmol)
   macromolecule b3806 (P00936) [cytosol] + 7.41312 fwd efficiency ADNCYC_enzyme [cytosol] -> 0.848 compartment density for c [cytosol] + 0.848 compartment density for cell [cell]
   Genes: cyaA [b3806]

1243. FUCtpp_enzyme concentration (µmol)
   macromolecule b2801 (P11551) [inner membrane] + 15.84 fwd efficiency FUCtpp_enzyme [cytosol] + 15.84 rev efficiency FUCtpp_enzyme [cytosol] -> 0.438 compartment density for im [inner membrane] + 0.438 compartment density for cell [cell]
   Genes: fucP [b2801]

1244. GLNtex_iso3_enzyme concentration (µmol)
   macromolecule b1377 (P77747) [outer membrane] + 47.52 fwd efficiency GLNtex_iso3_enzyme [cytosol] + 47.52 rev efficiency GLNtex_iso3_enzyme [cytosol] -> 0.377 compartment density for om [outer membrane] + 0.377 compartment density for cell [cell]
   Genes: ompN [b1377]

1245. MN6PP_iso3_enzyme concentration (µmol)
   macromolecule b3697 (P0A8Y5) [cytosol] + 57.3091 fwd efficiency MN6PP_iso3_enzyme [cytosol] -> 0.27 compartment density for c [cytosol] + 0.27 compartment density for cell [cell]
   Genes: yidA [b3697]

1246. ENO_enzyme concentration (µmol)
   2 macromolecule b2779 (P0A6P9) [cytosol] + 253.799 fwd efficiency ENO_enzyme [cytosol] + 114.21 rev efficiency ENO_enzyme [cytosol] -> 0.864 compartment density for c [cytosol] + 0.864 compartment density for cell [cell]
   Genes: eno [b2779]

1247. EDD_enzyme concentration (µmol)
   macromolecule b1851 (P0ADF6) [cytosol] + 12.8779 fwd efficiency EDD_enzyme [cytosol] -> 0.603 compartment density for c [cytosol] + 0.603 compartment density for cell [cell]
   Genes: edd [b1851]

1248. DCYTD_enzyme concentration (µmol)
   2 macromolecule b2143 (P0ABF6) [cytosol] + 14.953 fwd efficiency DCYTD_enzyme [cytosol] -> 0.588 compartment density for c [cytosol] + 0.588 compartment density for cell [cell]
   Genes: cdd [b2143]

1249. ASPCT_iso2_enzyme concentration (µmol)
   macromolecule b4245 (P0A786) [cytosol] + 2.20596 fwd efficiency ASPCT_iso2_enzyme [cytosol] -> 0.311 compartment density for c [cytosol] + 0.311 compartment density for cell [cell]
   Genes: pyrB [b4245]

1250. CPMPS_enzyme concentration (µmol)
   macromolecule b0781 (P30745) [cytosol] + 6 macromolecule b0783 (P0A738) [cytosol] + 11.9275 fwd efficiency CPMPS_enzyme [cytosol] -> 1.295 compartment density for c [cytosol] + 1.295 compartment density for cell [cell]
   Genes: moaA [b0781] and moaC [b0783]

1251. AGMtex_iso2_enzyme concentration (µmol)
   3 macromolecule b0929 (P02931) [outer membrane] + 435.6 fwd efficiency AGMtex_iso2_enzyme [cytosol] + 435.6 rev efficiency AGMtex_iso2_enzyme [cytosol] -> 1.086 compartment density for om [outer membrane] + 1.086 compartment density for cell [cell]
   Genes: ompF [b0929]

1252. Htex_iso1_enzyme concentration (µmol)
   3 macromolecule b0241 (P02932) [outer membrane] + 110.88 fwd efficiency Htex_iso1_enzyme [cytosol] + 110.88 rev efficiency Htex_iso1_enzyme [cytosol] -> 1.053 compartment density for om [outer membrane] + 1.053 compartment density for cell [cell]
   Genes: phoE [b0241]

1253. HSST_enzyme concentration (µmol)
   2 macromolecule b4013 (P07623) [cytosol] + 17.1276 fwd efficiency HSST_enzyme [cytosol] -> 0.618 compartment density for c [cytosol] + 0.618 compartment density for cell [cell]
   Genes: metA [b4013]

1254. SBTtex_iso4_enzyme concentration (µmol)
   3 macromolecule b2215 (P06996) [outer membrane] + 609.84 fwd efficiency SBTtex_iso4_enzyme [cytosol] + 609.84 rev efficiency SBTtex_iso4_enzyme [cytosol] -> 1.101 compartment density for om [outer membrane] + 1.101 compartment density for cell [cell]
   Genes: ompC [b2215]

1255. MLDCP2App_iso5_enzyme concentration (µmol)
   macromolecule b1990 (P39176) [periplasm] + 27.1814 fwd efficiency MLDCP2App_iso5_enzyme [cytosol] -> 0.31 compartment density for p [periplasm] + 0.31 compartment density for cell [cell]
   Genes: ldtA [b1990]

1256. BTNtex_iso2_enzyme concentration (µmol)
   3 macromolecule b0929 (P02931) [outer membrane] + 435.6 fwd efficiency BTNtex_iso2_enzyme [cytosol] + 435.6 rev efficiency BTNtex_iso2_enzyme [cytosol] -> 1.086 compartment density for om [outer membrane] + 1.086 compartment density for cell [cell]
   Genes: ompF [b0929]

1257. CDGUNPD_iso2_enzyme concentration (µmol)
   macromolecule b1285 (P77334) [cytosol] + 14.8579 fwd efficiency CDGUNPD_iso2_enzyme [cytosol] -> 0.661 compartment density for c [cytosol] + 0.661 compartment density for cell [cell]
   Genes: pdeR [b1285]

1258. UDPGDC_enzyme concentration (µmol)
   6 macromolecule b2255 (P77398) [cytosol] + 37.2557 fwd efficiency UDPGDC_enzyme [cytosol] -> 3.96 compartment density for c [cytosol] + 3.96 compartment density for cell [cell]
   Genes: arnA [b2255]

1259. MLTGY3pp_iso4_enzyme concentration (µmol)
   macromolecule b2558 (P0AGC5) [periplasm] + 8.4744 fwd efficiency MLTGY3pp_iso4_enzyme [cytosol] -> 0.518 compartment density for p [periplasm] + 0.518 compartment density for cell [cell]
   Genes: mltF [b2558]

1260. MDDEP2pp_iso4_enzyme concentration (µmol)
   macromolecule b2134 (P0AFI5) [periplasm] + 14.256 fwd efficiency MDDEP2pp_iso4_enzyme [cytosol] -> 0.31 compartment density for p [periplasm] + 0.31 compartment density for cell [cell]
   Genes: pbpG [b2134]

1261. NO3R2pp_iso1_enzyme concentration (µmol)
   2 macromolecule b1224 (P09152) [inner membrane] + 2 macromolecule b1225 (P11349) [inner membrane] + macromolecule b1226 (P0AF26) [inner membrane] + 2 macromolecule b1227 (P11350) [inner membrane] + 15.84 fwd efficiency NO3R2pp_iso1_enzyme [cytosol] -> 4.204 compartment density for im [inner membrane] + 4.204 compartment density for cell [cell]
   Genes: narG [b1224] and narH [b1225] and narJ [b1226] and narI [b1227]

1262. DNTPPA_iso2_enzyme concentration (µmol)
   macromolecule b1865 (P0AFC0) [cytosol] + 11.233 fwd efficiency DNTPPA_iso2_enzyme [cytosol] -> 0.15 compartment density for c [cytosol] + 0.15 compartment density for cell [cell]
   Genes: nudB [b1865]

1263. ETHAtex_iso2_enzyme concentration (µmol)
   3 macromolecule b0929 (P02931) [outer membrane] + 435.6 fwd efficiency ETHAtex_iso2_enzyme [cytosol] + 435.6 rev efficiency ETHAtex_iso2_enzyme [cytosol] -> 1.086 compartment density for om [outer membrane] + 1.086 compartment density for cell [cell]
   Genes: ompF [b0929]

1264. O2Stex_iso4_enzyme concentration (µmol)
   3 macromolecule b2215 (P06996) [outer membrane] + 435.6 fwd efficiency O2Stex_iso4_enzyme [cytosol] + 435.6 rev efficiency O2Stex_iso4_enzyme [cytosol] -> 1.101 compartment density for om [outer membrane] + 1.101 compartment density for cell [cell]
   Genes: ompC [b2215]

1265. RNDR2_enzyme concentration (µmol)
   2 macromolecule b2234 (P00452) [cytosol] + 2 macromolecule b2235 (P69924) [cytosol] + 20.0534 fwd efficiency RNDR2_enzyme [cytosol] -> 2.274 compartment density for c [cytosol] + 2.274 compartment density for cell [cell]
   Genes: nrdA [b2234] and nrdB [b2235]

1266. CYTDH_iso3_enzyme concentration (µmol)
   4 macromolecule b2162 (P33022) [cytosol] + 37.3824 fwd efficiency CYTDH_iso3_enzyme [cytosol] -> 1.252 compartment density for c [cytosol] + 1.252 compartment density for cell [cell]
   Genes: rihB [b2162]

1267. CLBtex_iso4_enzyme concentration (µmol)
   3 macromolecule b2215 (P06996) [outer membrane] + 609.84 fwd efficiency CLBtex_iso4_enzyme [cytosol] + 609.84 rev efficiency CLBtex_iso4_enzyme [cytosol] -> 1.101 compartment density for om [outer membrane] + 1.101 compartment density for cell [cell]
   Genes: ompC [b2215]

1268. MDDEP4pp_iso1_enzyme concentration (µmol)
   macromolecule b0376 (P0AD70) [periplasm] + 381.221 fwd efficiency MDDEP4pp_iso1_enzyme [cytosol] -> 0.385 compartment density for p [periplasm] + 0.385 compartment density for cell [cell]
   Genes: ampH [b0376]

1269. MC6PH_enzyme concentration (µmol)
   4 macromolecule b1734 (P17411) [cytosol] + 147.692 fwd efficiency MC6PH_enzyme [cytosol] -> 1.8 compartment density for c [cytosol] + 1.8 compartment density for cell [cell]
   Genes: chbF [b1734]

1270. LPLIPAL1A181pp_enzyme concentration (µmol)
   4 macromolecule b0494 (P0ADA1) [periplasm] + 589.375 fwd efficiency LPLIPAL1A181pp_enzyme [cytosol] -> 0.832 compartment density for p [periplasm] + 0.832 compartment density for cell [cell]
   Genes: tesA [b0494]

1271. TYRtipp_enzyme concentration (µmol)
   macromolecule b1473 (P46136) [inner membrane] + 15.84 fwd efficiency TYRtipp_enzyme [cytosol] -> 0.293 compartment density for im [inner membrane] + 0.293 compartment density for cell [cell]
   Genes: yddG [b1473]

1272. TMAOtex_iso1_enzyme concentration (µmol)
   3 macromolecule b0241 (P02932) [outer membrane] + 110.88 rev efficiency TMAOtex_iso1_enzyme [cytosol] -> 1.053 compartment density for om [outer membrane] + 1.053 compartment density for cell [cell]
   Genes: phoE [b0241]

1273. O2tex_iso2_enzyme concentration (µmol)
   3 macromolecule b0929 (P02931) [outer membrane] + 1758.24 fwd efficiency O2tex_iso2_enzyme [cytosol] + 586.08 rev efficiency O2tex_iso2_enzyme [cytosol] -> 1.086 compartment density for om [outer membrane] + 1.086 compartment density for cell [cell]
   Genes: ompF [b0929]

1274. HISTD_enzyme concentration (µmol)
   2 macromolecule b2020 (P06988) [cytosol] + 8.20672 fwd efficiency HISTD_enzyme [cytosol] -> 0.868 compartment density for c [cytosol] + 0.868 compartment density for cell [cell]
   Genes: hisD [b2020]

1275. THRtex_iso2_enzyme concentration (µmol)
   3 macromolecule b0929 (P02931) [outer membrane] + 586.08 fwd efficiency THRtex_iso2_enzyme [cytosol] + 586.08 rev efficiency THRtex_iso2_enzyme [cytosol] -> 1.086 compartment density for om [outer membrane] + 1.086 compartment density for cell [cell]
   Genes: ompF [b0929]

1276. SBTPD_enzyme concentration (µmol)
   4 macromolecule b2705 (P05707) [cytosol] + 35.1014 fwd efficiency SBTPD_enzyme [cytosol] + 35.1014 rev efficiency SBTPD_enzyme [cytosol] -> 1.036 compartment density for c [cytosol] + 1.036 compartment density for cell [cell]
   Genes: srlD [b2705]

1277. SUCptspp_enzyme concentration (µmol)
   9 macromolecule b2415 (P0AA04) [cytosol] + 4 macromolecule b2416 (P08839) [cytosol] + 12 macromolecule b2417 (P69783) [inner membrane] + macromolecule b2429 (P77272) [inner membrane] + 158.4 fwd efficiency SUCptspp_enzyme [cytosol] -> 3.065 compartment density for c [cytosol] + 5.567 compartment density for cell [cell] + 2.502 compartment density for im [inner membrane]
   Genes: ptsH [b2415] and ptsI [b2416] and crr [b2417] and murP [b2429]

1278. URIt2pp_copy1_iso2_enzyme concentration (µmol)
   macromolecule b2964 (P0AFF4) [inner membrane] + 15.84 fwd efficiency URIt2pp_copy1_iso2_enzyme [cytosol] -> 0.418 compartment density for im [inner membrane] + 0.418 compartment density for cell [cell]
   Genes: nupG [b2964]

1279. MDDEP4pp_iso6_enzyme concentration (µmol)
   2 macromolecule b2328 (P0C0T5) [periplasm] + 101.471 fwd efficiency MDDEP4pp_iso6_enzyme [cytosol] -> 0.548 compartment density for p [periplasm] + 0.548 compartment density for cell [cell]
   Genes: mepA [b2328]

1280. GAMAN6Ptex_iso3_enzyme concentration (µmol)
   macromolecule b1377 (P77747) [outer membrane] + 47.52 fwd efficiency GAMAN6Ptex_iso3_enzyme [cytosol] + 47.52 rev efficiency GAMAN6Ptex_iso3_enzyme [cytosol] -> 0.377 compartment density for om [outer membrane] + 0.377 compartment density for cell [cell]
   Genes: ompN [b1377]

1281. MALTHXtexi_enzyme concentration (µmol)
   3 macromolecule b4036 (P02943) [outer membrane] -> 1.338 compartment density for om [outer membrane] + 1.338 compartment density for cell [cell]
   Genes: lamB [b4036]

1282. DFCLT_iso1_enzyme concentration (µmol)
   2 macromolecule b1019 (P31545) [cytosol] + 3.10464 fwd efficiency DFCLT_iso1_enzyme [cytosol] -> 0.846 compartment density for c [cytosol] + 0.846 compartment density for cell [cell]
   Genes: efeB [b1019]

1283. DIMPtex_iso1_enzyme concentration (µmol)
   3 macromolecule b0241 (P02932) [outer membrane] + 110.88 fwd efficiency DIMPtex_iso1_enzyme [cytosol] + 110.88 rev efficiency DIMPtex_iso1_enzyme [cytosol] -> 1.053 compartment density for om [outer membrane] + 1.053 compartment density for cell [cell]
   Genes: phoE [b0241]

1284. MMETt2pp_enzyme concentration (µmol)
   macromolecule b0260 (Q47689) [inner membrane] + 15.84 fwd efficiency MMETt2pp_enzyme [cytosol] -> 0.467 compartment density for im [inner membrane] + 0.467 compartment density for cell [cell]
   Genes: mmuP [b0260]

1285. TYRtex_iso1_enzyme concentration (µmol)
   3 macromolecule b0241 (P02932) [outer membrane] + 110.88 fwd efficiency TYRtex_iso1_enzyme [cytosol] + 110.88 rev efficiency TYRtex_iso1_enzyme [cytosol] -> 1.053 compartment density for om [outer membrane] + 1.053 compartment density for cell [cell]
   Genes: phoE [b0241]

1286. 26DAHtex_iso4_enzyme concentration (µmol)
   3 macromolecule b2215 (P06996) [outer membrane] + 609.84 fwd efficiency 26DAHtex_iso4_enzyme [cytosol] + 609.84 rev efficiency 26DAHtex_iso4_enzyme [cytosol] -> 1.101 compartment density for om [outer membrane] + 1.101 compartment density for cell [cell]
   Genes: ompC [b2215]

1287. F1PP_iso3_enzyme concentration (µmol)
   macromolecule b2690 (P77475) [cytosol] + 4.21344 fwd efficiency F1PP_iso3_enzyme [cytosol] -> 0.188 compartment density for c [cytosol] + 0.188 compartment density for cell [cell]
   Genes: yqaB [b2690]

1288. PGPP180pp_iso2_enzyme concentration (µmol)
   macromolecule b1278 (P0A924) [cytosol] + 43.0848 fwd efficiency PGPP180pp_iso2_enzyme [cytosol] -> 0.254 compartment density for c [cytosol] + 0.254 compartment density for cell [cell]
   Genes: pgpB [b1278]

1289. ASPtex_iso2_enzyme concentration (µmol)
   3 macromolecule b0929 (P02931) [outer membrane] + 435.6 fwd efficiency ASPtex_iso2_enzyme [cytosol] + 435.6 rev efficiency ASPtex_iso2_enzyme [cytosol] -> 1.086 compartment density for om [outer membrane] + 1.086 compartment density for cell [cell]
   Genes: ompF [b0929]

1290. PSSA160_enzyme concentration (µmol)
   macromolecule b2585 (P23830) [cytosol] + 70.1329 fwd efficiency PSSA160_enzyme [cytosol] -> 0.451 compartment density for c [cytosol] + 0.451 compartment density for cell [cell]
   Genes: pssA [b2585]

1291. ACOAD7f_enzyme concentration (µmol)
   macromolecule b0221 (Q47146) [cytosol] + 7.63488 fwd efficiency ACOAD7f_enzyme [cytosol] + 7.63488 rev efficiency ACOAD7f_enzyme [cytosol] -> 0.814 compartment density for c [cytosol] + 0.814 compartment density for cell [cell]
   Genes: fadE [b0221]

1292. BGLA1_iso2_enzyme concentration (µmol)
   macromolecule b2716 (P24240) [cytosol] + 162.867 fwd efficiency BGLA1_iso2_enzyme [cytosol] -> 0.474 compartment density for c [cytosol] + 0.474 compartment density for cell [cell]
   Genes: ascB [b2716]

1293. INSt2pp_iso1_enzyme concentration (µmol)
   macromolecule b2393 (P0AFF2) [inner membrane] + 15.84 fwd efficiency INSt2pp_iso1_enzyme [cytosol] -> 0.4 compartment density for im [inner membrane] + 0.4 compartment density for cell [cell]
   Genes: nupC [b2393]

1294. MG2tex_iso1_enzyme concentration (µmol)
   3 macromolecule b0241 (P02932) [outer membrane] + 229.091 fwd efficiency MG2tex_iso1_enzyme [cytosol] + 110.88 rev efficiency MG2tex_iso1_enzyme [cytosol] -> 1.053 compartment density for om [outer membrane] + 1.053 compartment density for cell [cell]
   Genes: phoE [b0241]

1295. ASNS2_iso1_enzyme concentration (µmol)
   2 macromolecule b0674 (P22106) [cytosol] + 62.3734 fwd efficiency ASNS2_iso1_enzyme [cytosol] -> 1.108 compartment density for c [cytosol] + 1.108 compartment density for cell [cell]
   Genes: asnB [b0674]

1296. 3GMPtex_iso2_enzyme concentration (µmol)
   3 macromolecule b0929 (P02931) [outer membrane] + 435.6 fwd efficiency 3GMPtex_iso2_enzyme [cytosol] + 435.6 rev efficiency 3GMPtex_iso2_enzyme [cytosol] -> 1.086 compartment density for om [outer membrane] + 1.086 compartment density for cell [cell]
   Genes: ompF [b0929]

1297. MCPST_enzyme concentration (µmol)
   macromolecule b2521 (P31142) [cytosol] + 38.4754 fwd efficiency MCPST_enzyme [cytosol] -> 0.281 compartment density for c [cytosol] + 0.281 compartment density for cell [cell]
   Genes: sseA [b2521]

1298. DAGK181_enzyme concentration (µmol)
   3 macromolecule b4042 (P0ABN1) [cytosol] + 6.70032 fwd efficiency DAGK181_enzyme [cytosol] -> 0.366 compartment density for c [cytosol] + 0.366 compartment density for cell [cell]
   Genes: dgkA [b4042]

1299. TYRTA_iso2_enzyme concentration (µmol)
   6 macromolecule b3770 (P0AB80) [cytosol] + 119.194 fwd efficiency TYRTA_iso2_enzyme [cytosol] + 119.194 rev efficiency TYRTA_iso2_enzyme [cytosol] -> 1.854 compartment density for c [cytosol] + 1.854 compartment density for cell [cell]
   Genes: ilvE [b3770]

1300. CA2tex_iso2_enzyme concentration (µmol)
   3 macromolecule b0929 (P02931) [outer membrane] + 900 fwd efficiency CA2tex_iso2_enzyme [cytosol] + 435.6 rev efficiency CA2tex_iso2_enzyme [cytosol] -> 1.086 compartment density for om [outer membrane] + 1.086 compartment density for cell [cell]
   Genes: ompF [b0929]

1301. ETOHtex_iso4_enzyme concentration (µmol)
   3 macromolecule b2215 (P06996) [outer membrane] + 609.84 fwd efficiency ETOHtex_iso4_enzyme [cytosol] + 609.84 rev efficiency ETOHtex_iso4_enzyme [cytosol] -> 1.101 compartment density for om [outer membrane] + 1.101 compartment density for cell [cell]
   Genes: ompC [b2215]

1302. NH4tex_iso2_enzyme concentration (µmol)
   3 macromolecule b0929 (P02931) [outer membrane] + 1306.8 fwd efficiency NH4tex_iso2_enzyme [cytosol] + 435.6 rev efficiency NH4tex_iso2_enzyme [cytosol] -> 1.086 compartment density for om [outer membrane] + 1.086 compartment density for cell [cell]
   Genes: ompF [b0929]

Subsystem: Transport